One subsystem of AGORA 1.03 Butyricicoccus pullicaecorum 1.2, a genome-scale metabolic model of Butyricicoccus pullicaecorum 1.2: 32 reactions and 29 genes.

1. Cobinamide adenyltransferase, EC 2.5.1.17
   ATP + Cobinamide + H+ <-> Adenosyl cobinamide + triphosphate(5-)  (cytosol)
   Genes: g.31101.CDS.972

2. Adenosyl cobinamide kinase, EC 2.7.1.156
   Adenosyl cobinamide + ATP -> Adenosyl cobinamide phosphate + ADP + H+  (cytosol)
   Genes: g.31101.CDS.2788

3. Adenosyl cobinamide phosphate guanyltransferase, EC 2.7.7.62
   Adenosyl cobinamide phosphate + GTP + H+ -> Adenosine-GDP-cobinamide + Diphosphate  (cytosol)
   Genes: 1203606.4.peg.2497

4. Adenosylcobalamin 5-phosphate synthase, EC 2.7.8.26
   Adenosine-GDP-cobinamide + N1-(alpha-D-ribosyl)-5,6-dimethylbenzimidazole -> Adenosylcobalamin + GMP + H+  (cytosol)
   Genes: 1203606.4.peg.513

5. Adenosyl cobinamide kinase (GTP)
   Adenosyl cobinamide + GTP -> Adenosyl cobinamide phosphate + GDP + H+  (cytosol)
   Genes: g.31101.CDS.2788

6. NADH cobIIalamin oxidoreductase
   2 Cob(I)alamin + H+ + NAD+ <-> 2 Cob(II)alamin + NADH  (cytosol)
   Genes: g.31101.CDS.1579

7. precorrin-3B C17-methyltransferase, EC 2.1.1.131
   S-Adenosyl-L-methionine + Precorrin 3B -> S-Adenosyl-L-homocysteine + 3 H+ + Precorrin 4  (cytosol)
   Genes: g.31101.CDS.430

8. S adenosyl L methionine precorrin 1 C methyltransferase
   S-Adenosyl-L-methionine + Precorrin 1 <-> S-Adenosyl-L-homocysteine + dihydrosirohydrochlorin  (cytosol)
   Genes: g.31101.CDS.143

9. S adenosyl L methionine uroporphyrinogen III C methyltransferase
   S-Adenosyl-L-methionine + Uroporphyrinogen III <-> S-Adenosyl-L-homocysteine + H+ + Precorrin 1  (cytosol)
   Genes: g.31101.CDS.143

10. precorrin-2 C20-methyltransferase, EC 2.1.1.130
   S-Adenosyl-L-methionine + dihydrosirohydrochlorin -> S-Adenosyl-L-homocysteine + H+ + Precorrin 3 A  (cytosol)
   Genes: g.31101.CDS.687

11. sirohydrochlorin cobaltochelatase, EC 4.99.1.3
   Co2+ + dihydrosirohydrochlorin -> cobalt-precorrin 2 + 3 H+  (cytosol)
   Genes: 1203606.4.peg.506

12. precorrin-2 C20-methyltransferase, EC 2.1.1.151
   S-Adenosyl-L-methionine + cobalt-precorrin 2 -> S-Adenosyl-L-homocysteine + cobalt-precorrin 3 + H+  (cytosol)
   Genes: 1203606.4.peg.527

13. precorrin-3B C17-methyltransferase, EC 2.1.1.131
   S-Adenosyl-L-methionine + cobalt-precorrin 3 -> S-Adenosyl-L-homocysteine + cobalt-precorrin 4  (cytosol)
   Genes: 1203606.4.peg.523 or 1203606.4.peg.525

14. precorrin-4 C11-methyltransferase, EC 2.1.1.133
   S-Adenosyl-L-methionine + cobalt-precorrin 4 -> S-Adenosyl-L-homocysteine + cobalt-precorrin 5 + H+  (cytosol)
   Genes: 1203606.4.peg.526

15. Precorrin-5 C1-methyltransferase, step 1
   cobalt-precorrin 5 + H2O -> acetaldehyde + Cobalt-precorrin-5b + H+  (cytosol)
   Genes: g.31101.CDS.983

16. Precorrin-5 C1-methyltransferase, step 2
   S-Adenosyl-L-methionine + Cobalt-precorrin-5b -> S-Adenosyl-L-homocysteine + cobalt-precorrin 6  (cytosol)
   Genes: g.31101.CDS.853

17. precorrin-6A reductase, EC 1.3.1.54
   cobalt-precorrin 6 + H+ + NADPH -> cobalt-dihydro-precorrin 6 + NADP+  (cytosol)
   Genes: 1203606.4.peg.522

18. precorrin-6Y C5,15-methyltransferase (decarboxylating), EC 2.1.1.132
   2 S-Adenosyl-L-methionine + cobalt-dihydro-precorrin 6 -> 2 S-Adenosyl-L-homocysteine + CO2 + cobalt-precorrin 8 + H+  (cytosol)
   Genes: 1203606.4.peg.517

19. precorrin-8X methylmutase, EC 5.4.99.60
   cobalt-precorrin 8 <-> Cobyrinate  (cytosol)
   Genes: 1203606.4.peg.507

20. Cob(II)yrinate a,c-diamide synthase (glutamine-hydrolysing)
   2 ATP + Cobyrinate + 2 L-glutamine + H2O -> 2 ADP + Cob(II)yrinate a,c diamide + 2 L-glutamate(1-) + H+ + Diphosphate  (cytosol)
   Genes: 1203606.4.peg.516

21. cob(II)yrinic acid a,c-diamide reductase
   2 Cob(II)yrinate a,c diamide + NADH -> 2 Cob(I)yrinate a,c diamide + H+ + NAD+  (cytosol)
   Genes: 1203606.4.peg.508

22. cob(I)yrinic acid a,c-diamide adenosyltransferase, EC 2.5.1.17
   ATP + Cob(I)yrinate a,c diamide + H+ -> Adenosyl cobyrinate diamide + triphosphate(5-)  (cytosol)
   Genes: 1203606.4.peg.508

23. adenosylcobyric acid synthase (glutamine-hydrolysing), EC 6.3.5.10
   Adenosyl cobyrinate diamide + 4 ATP + 4 L-glutamine + 4 H2O -> adenosyl-cobyric acid + 4 ADP + 4 L-glutamate(1-) + 4 H+ + 4 phosphate  (cytosol)
   Genes: 1203606.4.peg.509

24. adenosylcobinamide-phosphate synthase, EC 6.3.1.10
   adenosyl-cobyric acid + 1-Aminopropan-2-ol + ATP -> Adenosyl cobinamide + ADP + H+ + phosphate  (cytosol)
   Genes: g.31101.CDS.359

25. adenosylcobinamide-phosphate synthase, EC 6.3.1.10
   adenosyl-cobyric acid + D-1-Aminopropan-2-ol O-phosphate + ATP -> Adenosyl cobinamide phosphate + ADP + H+ + phosphate  (cytosol)
   Genes: 1203606.4.peg.511

26. precorrin-4 C11-methyltransferase, EC 2.1.1.133
   S-Adenosyl-L-methionine + Precorrin 4 -> S-Adenosyl-L-homocysteine + H+ + Precorrin 5  (cytosol)
   Genes: g.31101.CDS.119

27. precorrin-6Y C5,15-methyltransferase (decarboxylating), EC 2.1.1.132
   2 S-Adenosyl-L-methionine + Precorrin 6B -> 2 S-Adenosyl-L-homocysteine + CO2 + 2 H+ + Precorrin 8  (cytosol)
   Genes: g.31101.CDS.331 or g.31101.CDS.331

28. precorrin-8X methylmutase, EC 5.4.99.61
   H+ + Precorrin 8 -> Hydrogenobyrinate  (cytosol)
   Genes: g.31101.CDS.65

29. Hydrogenobyrinate  <=> Hydrogenobyrinate a,c diamide
   2 ATP + 2 L-glutamine + H2O + Hydrogenobyrinate -> 2 ADP + 2 L-glutamate(1-) + H+ + Hydrogenobyrinate a,c diamide + Diphosphate  (cytosol)
   Genes: g.31101.CDS.918

30. alpha-ribazole 5-phosphate phosphatase, EC 3.1.3.73
   N1-(5-Phospho-alpha-D-ribosyl)-5,6-dimethylbenzimidazole + H2O -> phosphate + N1-(alpha-D-ribosyl)-5,6-dimethylbenzimidazole  (cytosol)
   Genes: unknown gene

31. sirohydrochlorin cobaltochelatase, irreversible
   Co2+ + sirohydrochlorin -> cobalt-precorrin 2 + H+  (cytosol)
   Genes: g.31101.CDS.174

32. threonine-phosphate decarboxylase
   H+ + L-Threonine O-3-phosphate -> D-1-Aminopropan-2-ol O-phosphate + CO2  (cytosol)
   Genes: g.31101.CDS.380

Genes: 1203606.4.peg.2497, g.31101.CDS.359, 1203606.4.peg.511, 1203606.4.peg.509, g.31101.CDS.2788, 1203606.4.peg.513, g.31101.CDS.972, g.31101.CDS.1579, 1203606.4.peg.527, 1203606.4.peg.523, 1203606.4.peg.525, 1203606.4.peg.526, g.31101.CDS.983, g.31101.CDS.853, 1203606.4.peg.517, 1203606.4.peg.522, 1203606.4.peg.507, 1203606.4.peg.508, 1203606.4.peg.516, g.31101.CDS.143, g.31101.CDS.119, g.31101.CDS.430, g.31101.CDS.687, g.31101.CDS.331, g.31101.CDS.65, g.31101.CDS.918, 1203606.4.peg.506, g.31101.CDS.174, g.31101.CDS.380

Subsystem: Vitamin B12 metabolism